EMBL GEMs Eubacterium saphenum ATCC 49989: Citric Acid Cycle
Organism: Eubacterium saphenum ATCC 49989
6 reactions and 2 genes.
The model file names no subsystems; reactions are grouped by the subsystem or pathway that their identifiers have in BiGG, VMH, KEGG or MetaCyc, so a group may be only a fragment of its pathway.

reaction | equation | compartment | EC | gene rule | PMID
Malate dehydrogenase (menaquinone 8 as acceptor) | L-Malate + Menaquinone 8 -> Menaquinol 8 + Oxaloacetate | cytosol | - | - | -
Citrate synthase | Acetyl-CoA + H2O + Oxaloacetate -> Citrate + CoA + H+ | cytosol | 2.3.3.3 | WP_005838073.1 | -
Aconitase | Citrate <-> Isocitrate | cytosol | 4.2.1.3 | WP_005838454.1 | -
Aconitase (half-reaction B, Isocitrate hydro-lyase) | Cis-Aconitate + H2O <-> Isocitrate | cytosol | 4.2.1.3 | WP_005838454.1 | -
Aconitase (half-reaction A, Citrate hydro-lyase) | Citrate <-> Cis-Aconitate + H2O | cytosol | 4.2.1.3 | WP_005838454.1 | -
Succinyl-CoA synthetase (ADP-forming) | ATP + CoA + Succinate <-> ADP + Phosphate + Succinyl-CoA | cytosol | 6.2.1.5 | - | -